output_orthofinder_from_CFT073 (PaulineGHG/aucomana): D-glucarate degradation I
Organism: an organism or community that the file does not name
4 reactions and 7 genes.

reaction | equation | compartment | EC | gene rule | PMID
Glucarate dehydratase | D-glucarate -> H2O + 5-dehydro-4-deoxy-D-glucarate | cytosol | - | (UTI89_C3157) or (UTI89_C3158) | -
2-dehydro-3-deoxyglucarate aldolase | 5-dehydro-4-deoxy-D-glucarate <-> pyruvate + tartronate semialdehyde | cytosol | - | UTI89_C3557 | -
2-hydroxy-3-oxopropionate reductase | tartronate semialdehyde + NAD(P)H + H+ -> D-glycerate + NAD(P)+ | cytosol | - | (UTI89_C3556) or (UTI89_C0538) | -
Glycerate kinase 2 | D-glycerate + ATP -> H+ + 2-phospho-D-glycerate + ADP | cytosol | - | (UTI89_C0542) or (UTI89_C3555) | -